Inositol phosphate metabolism in Haloterrigena turkmenica (strain ATCC 51198 / DSM 5511 / NCIMB 13204 / VKM B-1734)
Subsystem of Path2Models BMID000000140444, a genome-scale metabolic model of Haloterrigena turkmenica (strain ATCC 51198 / DSM 5511 / NCIMB 13204 / VKM B-1734). It holds 8 reactions and 13 genes.
The model assigns no subsystems; reactions are grouped by the KEGG pathway of their KEGG reaction, so a group may be only a fragment of its pathway. Arrows are two-way because the pipeline did not curate directions.

- glycerone phosphate <=> D-glyceraldehyde 3-phosphate in the intracellular. D-glyceraldehyde-3-phosphate aldose-ketose-isomerase (EC 5.3.1.1), encoded by tpiA [Htur_1904] or MetaCyc_GH7B_1939_MONOMER.
- H2O + 1D-myo-inositol 4-phosphate(2-) <=> myo-inositol + phosphate in the intracellular. 1D-myo-Inositol 4-phosphate phosphohydrolase (EC 3.1.3.25), encoded by HTUR_RS10205 [Htur_2074] or HTUR_RS18845 [Htur_3821] or HTUR_RS19455 [Htur_3950] or MetaCyc_GH7B_2111_MONOMER.
- H2O + 1D-myo-inositol 3-phosphate(2-) <=> myo-inositol + phosphate in the intracellular. 1D-myo-Inositol 3-phosphate phosphohydrolase (EC 3.1.3.25), encoded by HTUR_RS10205 [Htur_2074] or HTUR_RS18845 [Htur_3821] or HTUR_RS19455 [Htur_3950] or MetaCyc_GH7B_3886_MONOMER or MetaCyc_GH7B_4015_MONOMER or MetaCyc_GH7B_2111_MONOMER.
- H2O + 1D-myo-inositol 1-phosphate(2-) <=> myo-inositol + phosphate in the intracellular. 1D-myo-Inositol 1-phosphate phosphohydrolase (EC 3.1.3.25), encoded by HTUR_RS10205 [Htur_2074] or HTUR_RS18845 [Htur_3821] or HTUR_RS19455 [Htur_3950] or MetaCyc_GH7B_3886_MONOMER or MetaCyc_GH7B_4015_MONOMER or MetaCyc_GH7B_1191_MONOMER.
- H(+) + 3D-3,5/4-trihydroxycyclohexane-1,2-dione + H2O <=> 2,4,6/3,5-pentahydroxycyclohexanone in the intracellular. 2,4,6/3,5-Pentahydroxycyclohexanone hydro-lyase (EC 4.2.1.44), encoded by HTUR_RS21425 [Htur_4380] or HTUR_RS21490 [Htur_4393].
- beta-D-glucose 6-phosphate(2-) <=> 1D-myo-inositol 3-phosphate(2-) in the intracellular. 1D-myo-inositol-3-phosphate lyase (isomerizing) (EC 5.5.1.4), no gene assigned.
- CoA + 3-oxopropanoate + NAD(+) <=> NADH(2-) + CO(2) + acetyl-CoA(4-) in the intracellular. 3-Oxopropanoate:NAD+ oxidoreductase (decarboxylating, CoA-acetylating) (EC 1.2.1.-, 1.2.1.18, 1.2.1.27), encoded by HTUR_RS21475 [Htur_4390] or MetaCyc_GH7B_4455_MONOMER.
- CO(2) + acetyl-CoA(4-) + NADPH <=> CoA + 3-oxopropanoate + NADP(+) in the intracellular. 3-Oxopropanoate:NADP+ oxidoreductase (decarboxylating, CoA-acetylating) (EC 1.2.1.-, 1.2.1.18), encoded by HTUR_RS21475 [Htur_4390].

Genes: tpiA, MetaCyc_GH7B_1939_MONOMER, HTUR_RS21475, MetaCyc_GH7B_4455_MONOMER, HTUR_RS10205, HTUR_RS18845, HTUR_RS19455, MetaCyc_GH7B_3886_MONOMER, MetaCyc_GH7B_4015_MONOMER, MetaCyc_GH7B_2111_MONOMER, MetaCyc_GH7B_1191_MONOMER, HTUR_RS21425, HTUR_RS21490